NAD metabolism in Bifidobacterium mongoliense DSM 21395
Subsystem of AGORA 1.03 Bifidobacterium mongoliense DSM 21395, a genome-scale metabolic model of Bifidobacterium mongoliense DSM 21395. It holds 15 reactions and 11 genes.

1. NAD Kinase, EC 2.7.1.23
   ATP + Nicotinamide adenine dinucleotide -> ADP + proton + Nicotinamide adenine dinucleotide phosphate  (cytosol)
   Genes: g.239961.CDS.196

2. NAD kinase (dTTP), EC 2.7.1.23
   dTTP + Nicotinamide adenine dinucleotide -> dTDP + proton + Nicotinamide adenine dinucleotide phosphate  (cytosol)
   Genes: g.239961.CDS.196

3. NAD Nucleosidase, EC 3.2.2.5, 3.2.2.6, 3.5.1.-
   Water + Nicotinamide adenine dinucleotide -> ADPribose + proton + Nicotinamide  (cytosol)

4. nicotinamidase, EC 3.5.1.19
   Water + Nicotinamide -> Nicotinate + Ammonium  (cytosol)
   Genes: g.239961.CDS.782

5. NAPRTase, EC 2.4.2.11
   proton + Nicotinate + 5-Phospho-alpha-D-ribose 1-diphosphate -> Nicotinate D-ribonucleotide + Diphosphate  (cytosol)
   Genes: g.239961.CDS.38

6. Nicotinate-Nucleotide Adenylyltransferase, EC 2.7.7.1, 2.7.7.18
   ATP + proton + Nicotinate D-ribonucleotide -> Deamino-NAD+ + Diphosphate  (cytosol)
   Genes: g.239961.CDS.1724 or g.239961.CDS.1724

7. NAD synthase (nh3), EC 6.3.1.5, 6.3.5.1
   ATP + Deamino-NAD+ + Ammonium -> AMP + proton + Nicotinamide adenine dinucleotide + Diphosphate  (cytosol)
   Genes: g.239961.CDS.614

8. NAD Synthase (Glutamine-Hydrolysing), EC 6.3.5.1
   ATP + Deamino-NAD+ + L-glutamine + Water -> AMP + L-glutamate(1-) + proton + Nicotinamide adenine dinucleotide + Diphosphate  (cytosol)
   Genes: g.239961.CDS.614

9. Nicotinate-nucleotide dimethylbenzimidazole phosphoribosyltransferase, EC 2.4.2.21
   5,6-Dimethylbenzimidazole + Nicotinate D-ribonucleotide -> N1-(5-Phospho-alpha-D-ribosyl)-5,6-dimethylbenzimidazole + proton + Nicotinate  (cytosol)
   Genes: unknown gene

10. Nicotinate D-Ribonucleotide Phosphohydrolase, EC 3.1.3.-, 3.1.3.5
   Water + Nicotinate D-ribonucleotide -> Nicotinate D-ribonucleoside + hydrogenphosphate  (cytosol)
   Genes: g.239961.CDS.780 or g.239961.CDS.1231

11. nicotinamide-nucleotide adenylyltransferase, EC 2.7.7.1, 2.7.7.18
   ATP + proton + NMN -> Nicotinamide adenine dinucleotide + Diphosphate  (cytosol)
   Genes: g.239961.CDS.1724

12. NMN phosphatase
   ADP + proton + NMN -> ATP + N-Ribosylnicotinamide  (cytosol)
   Genes: g.239961.CDS.1018

13. Nicotinate-Nucleotide Diphosphorylase (Carboxylating), EC 2.4.2.19
   2 proton + 5-Phospho-alpha-D-ribose 1-diphosphate + quinolinate(2-) -> carbon dioxide + Nicotinate D-ribonucleotide + Diphosphate  (cytosol)
   Genes: g.239961.CDS.210

14. NAD(P) transhydrogenase (B-specific)
   Nicotinamide adenine dinucleotide + Nicotinamide adenine dinucleotide phosphate - reduced <-> Nicotinamide adenine dinucleotide - reduced + Nicotinamide adenine dinucleotide phosphate  (cytosol)
   Genes: g.239961.CDS.92 or g.239961.CDS.217

15. NAD(P) transhydrogenase, EC 1.6.1.1
   2 proton [extracellular space] + Nicotinamide adenine dinucleotide - reduced [cytosol] + Nicotinamide adenine dinucleotide phosphate [cytosol] -> 2 proton [cytosol] + Nicotinamide adenine dinucleotide [cytosol] + Nicotinamide adenine dinucleotide phosphate - reduced [cytosol]
   Genes: g.239961.CDS.92 and g.239961.CDS.217

Genes: g.239961.CDS.196, g.239961.CDS.614, g.239961.CDS.38, g.239961.CDS.1724, g.239961.CDS.1018, g.239961.CDS.782, g.239961.CDS.210, g.239961.CDS.780, g.239961.CDS.1231, g.239961.CDS.92, g.239961.CDS.217